AGORA2 Escherichia coli PA38: Glyoxylate and dicarboxylate metabolism
Organism: Escherichia coli PA38
13 reactions and 20 genes.

reaction | equation | compartment | EC | gene rule | PMID
Formate Dehydrogenase | Formate + NAD+ → CO2 + NADH | cytosol | 1.2.1.2 | BC11_RS15415 or (BC11_RS15425 or BC11_RS15430) or BC11_RS15420 or BC11_RS15285 or BC11_RS03010 or BC11_RS03020 or BC11_RS03015 or BC11_RS03000 | -
Glycolaldehyde dehydrogenase | glycolaldehyde + H2O + NAD+ ⇌ glycolate + 2 H+ + NADH | cytosol | 1.2.1.21 | BC11_RS15680 | -
Glyoxylate synthase, reversible | CoA + H+ + L-malate ⇌ Acetyl-CoA + glyoxylate + H2O | cytosol | 2.3.3.9 | 1005506.3.4671_44.peg | -
glyoxalate carboligase | 2 glyoxylate + H+ → 2-Hydroxy-3-oxopropanoate + CO2 | cytosol | 4.1.1.47 | BC11_RS21860 | -
hydroxypyruvate isomerase | 3-hydroxypyruvate ⇌ 2-Hydroxy-3-oxopropanoate | cytosol | 5.3.1.22 | BC11_RS21855 | -
tartronate semialdehyde reductase irreversible | 2-Hydroxy-3-oxopropanoate + H+ + NADH → D-glycerate + NAD+ | cytosol | - | BC11_RS21850 or BC11_RS06920 | -
tartronate semialdehyde reductase, NADP | 2-Hydroxy-3-oxopropanoate + H+ + NADPH ⇌ D-glycerate + NADP+ | cytosol | 1.1.1.60 | BC11_RS21850 or BC11_RS06920 | -
lacaldehyde reductase (S-propane-1,2-diol forming) | H+ + (S)-lactaldehyde + NADH ⇌ (S)-propane-1,2-diol + NAD+ | cytosol | 1.1.1.77 | BC11_RS08540 | -
Phosphoglycolate Phosphatase | 2-phosphonatoglycolate(3-) + H2O → glycolate + phosphate | cytosol | 3.1.3.18 | BC11_RS05800 | -
(R,R)-tartrate carboxy-lyase (D-glycerate-forming), irreversible | H+ + L-tartrate → CO2 + D-glycerate | cytosol | - | BC11_RS13745 and BC11_RS13745 | -
L(+)-tartrate dehydratase | L-tartrate → H2O + Oxaloacetate | cytosol | 4.2.1.32 | BC11_RS07215 or BC11_RS07220 | -
tartrate dehydrogenase | NAD+ + L-tartrate ⇌ H+ + NADH + Oxaloglycolate | cytosol | 1.1.1.93 | BC11_RS13745 and BC11_RS13745 | -
meso-Tartaric acid:NAD+ oxidoreductase | NAD+ + meso-Tartrate ⇌ H+ + NADH + Oxaloglycolate | cytosol | 1.1.1.93 | BC11_RS13745 and BC11_RS13745 | -